EMBL GEMs Bacteroides stercoris ATCC 43183: Alternate Carbon Metabolism
Organism: Bacteroides stercoris ATCC 43183
80 reactions and 77 genes.
The model file names no subsystems; reactions are grouped by the subsystem or pathway that their identifiers have in BiGG, VMH, KEGG or MetaCyc, so a group may be only a fragment of its pathway.

1. S-Propane-1,2-diol facilitated transport (12PPDt)
   (S)-Propane-1,2-diol [extracellular space] ⇌ (S)-Propane-1,2-diol [cytosol]

2. Lacaldehyde reductase (S-propane-1,2-diol forming) (LCARS), EC 1.1.1.77
   H+ + L-Lactaldehyde + NADH ⇌ (S)-Propane-1,2-diol + NAD+  (cytosol)
   Genes: fucO

3. 5-dehydro-D-gluconate reductase (5DGLCNR), EC 1.1.1.69
   5-Dehydro-D-gluconate + H+ + NADPH ⇌ D-Gluconate + NADP+  (cytosol)
   Genes: BACSTE_RS10070

4. Arabinose-5-phosphate isomerase (A5PISO), EC 5.3.1.13
   D-Ribulose 5-phosphate ⇌ D-Arabinose 5-phosphate  (cytosol)
   Genes: BACSTE_RS10570

5. N-acetylmuramate 6-phosphate hydrolase (ACM6PH), EC 4.2.1.126
   N-acetylmuramate 6-phosphate + H2O → N-Acetyl-D-glucosamine 6-phosphate + D-Lactate  (cytosol)
   Genes: murQ

6. N-acetylglucosamine-6-phosphate deacetylase (AGDC), EC 3.5.1.25
   N-Acetyl-D-glucosamine 6-phosphate + H2O → Acetate + D-Glucosamine 6-phosphate  (cytosol)
   Genes: nagA

7. Glucosamine-6-phosphate deaminase (G6PDA), EC 3.5.99.6
   D-Glucosamine 6-phosphate + H2O → D-Fructose 6-phosphate + Ammonium  (cytosol)
   Genes: BACSTE_RS07805 or nagB

8. D-fructose 6-phosphate phosphatase (F6PP)
   D-Fructose 6-phosphate + H2O → D-Fructose + Phosphate  (cytosol)
   Genes: BACSTE_RS00890

9. Hexokinase (D-fructose:ATP) (HEX7), EC 2.7.1.4
   ATP + D-Fructose → ADP + D-Fructose 6-phosphate + H+  (cytosol)
   Genes: BACSTE_RS15090

10. Mannose-6-phosphate isomerase (MAN6PI), EC 5.3.1.8
   D-Mannose 6-phosphate ⇌ D-Fructose 6-phosphate  (cytosol)
   Genes: BACSTE_RS03360 or BACSTE_RS08000

11. Xylose isomerase (XYLI2), EC 5.3.1.5
   D-Glucose ⇌ D-Fructose  (cytosol)
   Genes: xylA

12. N-acetylmannosamine 6-phosphate epimerase (AMANAPEr), EC 5.1.3.9
   N-Acetyl-D-mannosamine 6-phosphate ⇌ N-Acetyl-D-glucosamine 6-phosphate  (cytosol)

13. N-Acetylneuraminate lyase (ACNML), EC 4.1.3.3
   N-Acetylneuraminate → N-Acetyl-D-mannosamine + Pyruvate  (cytosol)
   Genes: BACSTE_RS08245

14. N-acetyl-D-mannosamine kinase (AMANK), EC 2.7.1.60
   N-Acetyl-D-mannosamine + ATP → N-Acetyl-D-mannosamine 6-phosphate + ADP + H+  (cytosol)

15. Methylisocitrate lyase (MCITL2), EC 4.1.3.30
   Methylisocitrate ⇌ Pyruvate + Succinate  (cytosol)
   Genes: aepX

16. Propanoyl-CoA: succinate CoA-transferase (PPCSCT), EC 2.8.3.1
   Propanoyl-CoA + Succinate → Propionate (n-C3:0) + Succinyl-CoA  (cytosol)
   Genes: BACSTE_RS10220

17. Propionate kinase (PPAKr), EC 2.7.2.15
   ADP + Propanoyl phosphate ⇌ ATP + Propionate (n-C3:0)  (cytosol)
   Genes: BACSTE_RS11525

18. Methylmalonyl-CoA mutase (MMM)
   Succinyl-CoA → (S)-Methylmalonyl-CoA  (cytosol)
   Genes: scpA

19. Methylmalonyl-CoA decarboxylase (MMCD), EC 4.1.1.9
   H+ + (S)-Methylmalonyl-CoA → CO2 + Propanoyl-CoA  (cytosol)

20. 2-methylcitrate synthase (MCITS), EC 2.3.3.5
   H2O + Oxaloacetate + Propanoyl-CoA → 2-Methylcitrate + CoA + H+  (cytosol)

21. Pyruvate synthase (POR3b)
   2-Oxobutanoate + CoA + Ferredoxin (oxidized form 4:2) ⇌ CO2 + H+ + Propanoyl-CoA + Ferredoxin (reduced form 4:2)  (cytosol)
   Genes: BACSTE_RS07955 and BACSTE_RS07940 and BACSTE_RS07945 and BACSTE_RS07950

22. Butyraldehyde:ferredoxin oxidoreductase (BUTAFDOR)
   Butanal + H2O + Ferredoxin (oxidized form 4:2) ⇌ Butyrate (n-C4:0) + 3 H+ + Ferredoxin (reduced form 4:2)  (cytosol)

23. 4-methyl-2-oxopentaoate dehydrogenase (ferredoxin) (VOR1b)
   4-Methyl-2-oxopentanoate + CoA + Ferredoxin (oxidized form 4:2) ⇌ CO2 + H+ + Isovaleryl-CoA + Ferredoxin (reduced form 4:2)  (cytosol)
   Genes: BACSTE_RS07955 and BACSTE_RS07940 and BACSTE_RS07945 and BACSTE_RS07950

24. 3-methyl-2-oxobutanoate dehydrogenase (ferredoxin) (VOR2b)
   3-Methyl-2-oxobutanoate + CoA + Ferredoxin (oxidized form 4:2) ⇌ CO2 + H+ + Isobutyryl-CoA + Ferredoxin (reduced form 4:2)  (cytosol)
   Genes: BACSTE_RS07955 and BACSTE_RS07940 and BACSTE_RS07945 and BACSTE_RS07950

25. 3-methyl-2-oxopentanoate dehydrogenase (ferredoxin) (VOR3b)
   (S)-3-Methyl-2-oxopentanoate + CoA + Ferredoxin (oxidized form 4:2) ⇌ CO2 + H+ + 2-Methylbutanoyl-CoA + Ferredoxin (reduced form 4:2)  (cytosol)
   Genes: BACSTE_RS07955 and BACSTE_RS07940 and BACSTE_RS07945 and BACSTE_RS07950

26. Phosphate acetyltransferase (PTA2), EC 2.3.1.8
   Phosphate + Propanoyl-CoA → CoA + Propanoyl phosphate  (cytosol)
   Genes: pta

27. Methylmalonyl-CoA epimerase (MME), EC 5.1.99.1
   (R)-Methylmalonyl-CoA ⇌ (S)-Methylmalonyl-CoA  (cytosol)
   Genes: mce

28. Methylmalonyl-CoA mutase (MMM2), EC 5.4.99.2
   Succinyl-CoA → (R)-Methylmalonyl-CoA  (cytosol)
   Genes: scpA or (scpA and mutA)

29. Altronate hydrolase (ALTRH), EC 4.2.1.7
   D-Altronate → 2-Dehydro-3-deoxy-D-gluconate + H2O  (cytosol)
   Genes: BACSTE_RS03420

30. 2-dehydro-3-deoxygluconokinase (DDGLK), EC 2.7.1.45
   2-Dehydro-3-deoxy-D-gluconate + ATP → 2-Dehydro-3-deoxy-D-gluconate 6-phosphate + ADP + H+  (cytosol)
   Genes: BACSTE_RS03410 or BACSTE_RS10565

31. L-fucose isomerase (ARABDI), EC 5.3.1.3
   D Arabinose ⇌ D-Ribulose  (cytosol)
   Genes: mutS

32. Deoxyribokinase (DRBK), EC 2.7.1.15
   ATP + Deoxyribose → 2-Deoxy-D-ribose 5-phosphate + ADP + H+  (cytosol)
   Genes: BACSTE_RS02455

33. Deoxyribose-phosphate aldolase (DRPA), EC 4.1.2.4
   2-Deoxy-D-ribose 5-phosphate → Acetaldehyde + Glyceraldehyde 3-phosphate  (cytosol)
   Genes: deoC

34. Tagatose-bisphosphate aldolase (TGBPA), EC 4.1.2.40
   D-Tagatose 1,6-biphosphate ⇌ Dihydroxyacetone phosphate + Glyceraldehyde 3-phosphate  (cytosol)

35. Alkaline phosphatase (ALKP), EC 3.1.3.2
   Dihydroxyacetone phosphate + H2O → Dihydroxyacetone + Phosphate  (cytosol)
   Genes: BACSTE_RS11620 or BACSTE_RS15980

36. Glycerol-3-phosphate dehydrogenase (NADP) (G3PD2), EC 1.1.1.94
   Glycerol 3-phosphate + NADP+ ⇌ Dihydroxyacetone phosphate + H+ + NADPH  (cytosol)
   Genes: BACSTE_RS14040

37. Rhamnulose-1-phosphate aldolase (RMPA), EC 4.1.2.19
   L-Rhamnulose 1-phosphate ⇌ Dihydroxyacetone phosphate + L-Lactaldehyde  (cytosol)
   Genes: rhaD

38. Lactaldehyde dehydrogenase (LCADi), EC 1.2.1.22
   H2O + L-Lactaldehyde + NAD+ → 2 H+ + L-Lactate + NADH  (cytosol)

39. D(-)-tartrate dehydratase (DTARTD), EC 4.2.1.81
   D-tartrate → H2O + Oxaloacetate  (cytosol)
   Genes: BACSTE_RS14950

40. Beta-fructofuranosidase (FFSD), EC 3.2.1.26
   H2O + Sucrose 6-phosphate → D-Fructose + D-Glucose 6-phosphate  (cytosol)
   Genes: cobU

41. Phosphoglucomutase (PGMT), EC 5.4.2.5
   D-Glucose 1-phosphate ⇌ D-Glucose 6-phosphate  (cytosol)
   Genes: gpmI or BACSTE_RS14050 or BACSTE_RS12300

42. Glycerol-3-phosphatase (G3PT), EC 3.1.3.21
   Glycerol 3-phosphate + H2O → Glycerol + Phosphate  (cytosol)
   Genes: BACSTE_RS00890

43. A-galactosidase (melibiose) (GALS3), EC 3.2.1.22
   H2O + Melibiose → D-Galactose + D-Glucose  (cytosol)
   Genes: WP_004313140.1 or BACSTE_RS11605

44. Galactokinase (GALKr), EC 2.7.1.6
   ATP + D-Galactose ⇌ ADP + Alpha-D-Galactose 1-phosphate + H+  (cytosol)
   Genes: galK

45. Galactitol-1-phosphate dehydrogenase (GLTPD), EC 1.1.1.251, 1.1.1.
   Galactitol 1-phosphate + NAD+ ⇌ H+ + NADH + D-Tagatose 6-phosphate  (cytosol)

46. Phosphofructokinase (PFK_2), EC 2.7.1.56
   ATP + D-Tagatose 6-phosphate → ADP + H+ + D-Tagatose 1,6-biphosphate  (cytosol)
   Genes: pfkA or BACSTE_RS10755 or pfkA

47. Glucuronate isomerase (D-glucuronate) (GUI1), EC 5.3.1.12
   D-Glucuronate ⇌ D-Fructuronate  (cytosol)
   Genes: uxaC

48. Mannonate oxidoreductase (MANAO), EC 1.1.1.57
   D-Mannonate + NAD+ ⇌ D-Fructuronate + H+ + NADH  (cytosol)

49. Glucuronate isomerase (D-galacturonate) (GUI2), EC 5.3.1.12
   D-Galacturonate ⇌ D-Tagaturonate  (cytosol)
   Genes: uxaC

50. Tagaturonate reductase (TAGURr), EC 1.1.1.58
   D-Altronate + NAD+ ⇌ H+ + NADH + D-Tagaturonate  (cytosol)
   Genes: BACSTE_RS06085

51. Hydroxypyruvate reductase (NADH) (HPYRRx), EC 1.1.1.81
   H+ + Hydroxypyruvate + NADH → (R)-Glycerate + NAD+  (cytosol)
   Genes: BACSTE_RS02505 or BACSTE_RS04480 or BACSTE_RS04830

52. Ketoinositol reductase (INOSR)
   Myo-Inositol + NADP+ ⇌ H+ + NADPH + 2-Inosose  (cytosol)
   Genes: BACSTE_RS01030 or BACSTE_RS16325

53. B-galactosidase (LACZ), EC 3.2.1.23
   H2O + Lactose → D-Galactose + D-Glucose  (cytosol)
   Genes: BACSTE_RS02715 or BACSTE_RS07110 or bglX or BACSTE_RS15855

54. B-galactosidase (LACZpp), EC 3.2.1.23
   H2O + Lactose → D-Galactose + D-Glucose  (periplasm)
   Genes: bglX or xyl3A

55. D-mannonate hydrolyase (MNNH), EC 4.2.1.8
   D-Mannonate → 2-Dehydro-3-deoxy-D-gluconate + H2O  (cytosol)
   Genes: uxuA

56. Maltose trehalose isomerase (MTI), EC 5.4.99.16
   Trehalose ⇌ Maltose  (cytosol)
   Genes: BACSTE_RS11575 or BACSTE_RS11600

57. Amylomaltase (maltotriose) (AMALT1), EC 2.4.1.25
   Maltose + Maltotriose → D-Glucose + Maltotetraose  (cytosol)
   Genes: BACSTE_RS14135

58. Amylomaltase (maltotetraose) (AMALT2), EC 2.4.1.25
   Maltose + Maltotetraose → D-Glucose + Maltopentaose  (cytosol)
   Genes: BACSTE_RS14135

59. Amylomaltase (maltopentaose) (AMALT3), EC 2.4.1.25
   Maltose + Maltopentaose → D-Glucose + Maltohexaose  (cytosol)
   Genes: BACSTE_RS14135

60. Amylomaltase (maltohexaose) (AMALT4), EC 2.4.1.25
   Maltose + Maltohexaose → D-Glucose + Maltoheptaose  (cytosol)
   Genes: BACSTE_RS14135

61. Maltodextrin glucosidase (maltoheptaose) (MLTG5), EC 3.2.1.20
   H2O + Maltoheptaose → D-Glucose + Maltohexaose  (cytosol)
   Genes: WP_004313140.1 or BACSTE_RS01070 or BACSTE_RS07140

62. Maltodextrin glucosidase (maltohexaose) (MLTG4), EC 3.2.1.20
   H2O + Maltohexaose → D-Glucose + Maltopentaose  (cytosol)
   Genes: WP_004313140.1 or BACSTE_RS01070 or BACSTE_RS07140

63. Maltodextrin glucosidase (maltopentaose) (MLTG3), EC 3.2.1.74
   H2O + Maltopentaose → D-Glucose + Maltotetraose  (cytosol)
   Genes: WP_004313140.1 or BACSTE_RS01070 or BACSTE_RS07140

64. Maltodextrin glucosidase (maltotetraose) (MLTG2)
   H2O + Maltotetraose → D-Glucose + Maltotriose  (cytosol)
   Genes: WP_004313140.1 or BACSTE_RS01070 or BACSTE_RS07140

65. Maltodextrin glucosidase (maltotriose) (MLTG1), EC 3.2.1.20
   H2O + Maltotriose → D-Glucose + Maltose  (cytosol)
   Genes: WP_004313140.1 or BACSTE_RS01070 or BACSTE_RS07140

66. 2-Oxobutanoate formate lyase (OBTFL), EC 2.3.1.54
   2-Oxobutanoate + CoA → Formate + Propanoyl-CoA  (cytosol)
   Genes: pflB or (pflB and pflA)

67. Phenylacetate-CoA ligase (PACCOAL), EC 6.2.1.30
   ATP + CoA + Phenylacetic acid → AMP + Phenylacetyl-CoA + Diphosphate  (cytosol)
   Genes: BACSTE_RS05350

68. Phosphoglycolate phosphatase (PGLYCP), EC 3.1.3.18
   2-Phosphoglycolate + H2O → Glycolate + Phosphate  (cytosol)
   Genes: BACSTE_RS14290 or WP_034535934.1 or BACSTE_RS12300

69. Phosphomannomutase (PMANM), EC 5.4.2.8
   D-Mannose 1-phosphate ⇌ D-Mannose 6-phosphate  (cytosol)
   Genes: BACSTE_RS04090 or glmM

70. Mannose 6-phosphate phosphatase (MN6PP)
   H2O + D-Mannose 6-phosphate → D-Mannose + Phosphate  (cytosol)
   Genes: BACSTE_RS00890 or BACSTE_RS11565

71. Hexokinase (D-mannose:ATP) (HEX4), EC 2.7.1.7
   ATP + D-Mannose → ADP + H+ + D-Mannose 6-phosphate  (cytosol)

72. L-rhamnose isomerase (RMI), EC 5.3.1.14
   L-Rhamnose ⇌ L-Rhamnulose  (cytosol)
   Genes: BACSTE_RS02830

73. Rhamnulokinase (RMK), EC 2.7.1.5
   ATP + L-Rhamnulose → ADP + H+ + L-Rhamnulose 1-phosphate  (cytosol)
   Genes: BACSTE_RS02835

74. Sucrose hydrolyzing enzyme (SUCR), EC 3.2.1.48
   H2O + Sucrose → D-Fructose + D-Glucose  (cytosol)
   Genes: cobU or BACSTE_RS07140

75. Alpha,alpha-trehalase (TREH), EC 3.2.1.28
   H2O + Trehalose → 2 D-Glucose  (cytosol)

76. UDPglucose 4-epimerase (UDPG4E), EC 5.1.3.2
   UDPglucose ⇌ UDPgalactose  (cytosol)
   Genes: BACSTE_RS13040 or WP_005653693.1 or galE or BACSTE_RS09985

77. Xylose isomerase (XYLI1), EC 5.3.1.5
   D-Xylose ⇌ D-Xylulose  (cytosol)
   Genes: xylA

78. Xylulokinase (XYLK), EC 2.7.1.17
   ATP + D-Xylulose → ADP + H+ + D-Xylulose 5-phosphate  (cytosol)
   Genes: BACSTE_RS05945

79. Ribose 5-phosphate phosphatase (R5PP)
   H2O + Alpha-D-Ribose 5-phosphate → Phosphate + D-Ribose  (cytosol)
   Genes: BACSTE_RS00890

80. Ribokinase (RBK), EC 2.7.1.15
   ATP + D-Ribose → ADP + H+ + Alpha-D-Ribose 5-phosphate  (cytosol)
   Genes: BACSTE_RS02455

Genes: BACSTE_RS10070, BACSTE_RS10570, murQ, BACSTE_RS08245, nagA, BACSTE_RS11620, BACSTE_RS15980, BACSTE_RS03420, BACSTE_RS14135, mutS, BACSTE_RS03410, BACSTE_RS10565, BACSTE_RS02455, deoC, BACSTE_RS14950, BACSTE_RS00890, cobU, BACSTE_RS14040, BACSTE_RS07805, nagB, galK, WP_004313140.1, BACSTE_RS11605, uxaC, BACSTE_RS15090, BACSTE_RS02505, BACSTE_RS04480, BACSTE_RS04830, BACSTE_RS01030, BACSTE_RS16325, BACSTE_RS02715, BACSTE_RS07110, bglX, BACSTE_RS15855, xyl3A, fucO, BACSTE_RS03360, BACSTE_RS08000, aepX, BACSTE_RS01070, BACSTE_RS07140, mce, scpA, mutA, BACSTE_RS11565, uxuA, BACSTE_RS11575, BACSTE_RS11600, pflB, pflA, BACSTE_RS05350, pfkA, BACSTE_RS10755, BACSTE_RS14290, WP_034535934.1, BACSTE_RS12300, gpmI, BACSTE_RS14050, BACSTE_RS04090, glmM, BACSTE_RS07955, BACSTE_RS07940, BACSTE_RS07945, BACSTE_RS07950, BACSTE_RS11525, BACSTE_RS10220, pta, BACSTE_RS02830, BACSTE_RS02835, rhaD, BACSTE_RS06085, BACSTE_RS13040, WP_005653693.1, galE, BACSTE_RS09985, xylA, BACSTE_RS05945